One subsystem of KBase model GCF_000013945.1, a genome-scale metabolic model of Leptospira borgpetersenii serovar Hardjo-bovis str. L550: 9 reactions and 11 genes.
The model file names no subsystems; reactions are grouped by the subsystem or pathway that their identifiers have in BiGG, VMH, KEGG or MetaCyc, so a group may be only a fragment of its pathway.

- 2-Aceto-2-hydroxybutanoate ⇌ (R)-3-Hydroxy-3-methyl-2-oxopentanoate in the cytosol. (S)-2-Aceto-2-hydroxybutanoate:NADP+ oxidoreductase (isomerizing) (EC 1.1.1.86, 5.4.99.3), encoded by LBL_RS00830.
- NADP + 2,3-Dihydroxy-3-methylvalerate ⇌ NADPH + H+ + (R)-3-Hydroxy-3-methyl-2-oxopentanoate in the cytosol. (R)-2,3-Dihydroxy-3-methylpentanoate:NADP+ oxidoreductase (isomerizing) (EC 1.1.1.86), encoded by LBL_RS00830.
- Pyruvate + L-Valine ⇌ L-Alanine + 3-Methyl-2-oxobutanoate in the cytosol. L-Valine:pyruvate aminotransferase (EC 2.6.1.66), encoded by LBL_RS18605 and LBL_RS19645 and LBL_RS05600 and LBL_RS20215.
- H2O + Acetyl-CoA + 3-Methyl-2-oxobutanoate → CoA + H+ + 2-Isopropylmalate in the cytosol. acetyl-CoA:3-methyl-2-oxobutanoate C-acetyltransferase (thioester-hydrolysing, carboxymethyl-forming) (EC 2.3.3.13, 4.1.3.12), encoded by LBL_RS08880 and LBL_RS04375.
- 2-Isopropylmalate ⇌ H2O + 2-Isopropylmaleate in the cytosol. 2-Isopropylmalate hydro-lyase (EC 4.2.1.33), encoded by LBL_RS07690 or LBL_RS07685 or (LBL_RS07690 and LBL_RS07685).
- 3-Isopropylmalate ⇌ H2O + 2-Isopropylmaleate in the cytosol. 3-Isopropylmalate hydro-lyase (EC 4.2.1.33), encoded by LBL_RS07690 or LBL_RS07685 or (LBL_RS07690 and LBL_RS07685).
- NAD + 3-Isopropylmalate ⇌ NADH + H+ + 2-isopropyl-3-oxosuccinate in the cytosol. 3-Isopropylmalate:NAD+ oxidoreductase (EC 1.1.1.85), encoded by LBL_RS07935.
- 2,3-Dihydroxy-3-methylvalerate → H2O + 3MOP in the cytosol. (R)-2,3-Dihydroxy-3-methylpentanoate hydro-lyase (EC 4.2.1.9), encoded by LBL_RS05535.
- NADP + 2,3-Dihydroxy-isovalerate ⇌ NADPH + H+ + 2-Oxo-3-hydroxyisovalerate in the cytosol. (R)-2,3-Dihydroxy-3-methylbutanoate:NADP+ oxidoreductase (isomerizing) (EC 1.1.1.86), encoded by LBL_RS00830.

Genes: LBL_RS08880, LBL_RS04375, LBL_RS00830, LBL_RS18605, LBL_RS19645, LBL_RS05600, LBL_RS20215, LBL_RS07690, LBL_RS07685, LBL_RS07935, LBL_RS05535

Subsystem: Valine, leucine and isoleucine biosynthesis